bin39_SPAdes_re-assembly_contigs.fa_assembly.RAST.mdl (vicru93/Community-scale-metabolic-modelling-in-AD): Pentose and glucuronate interconversions
Organism: an organism or community that the file does not name
10 reactions and 20 genes.
The model file names no subsystems; reactions are grouped by the subsystem or pathway that their identifiers have in BiGG, VMH, KEGG or MetaCyc, so a group may be only a fragment of its pathway.

1. L-ribulose-5-phosphate 4-epimerase, EC 5.1.3.4
   L-ribulose-5-phosphate <-> D-Xylulose5-phosphate  (cytosol)
   Genes: bin39_SPAdes_re-assembly_contigs.fa_assembly.RAST.CDS.1463_mRNA and bin39_SPAdes_re-assembly_contigs.fa_assembly.RAST.CDS.1463
   Rhea 22371; KEGG R05850; MetaNetX MNXR103434

2. L-Arabinose aldose-ketose-isomerase, EC 5.3.1.4
   L-Arabinose <-> L-Ribulose  (cytosol)
   Genes: bin39_SPAdes_re-assembly_contigs.fa_assembly.RAST.CDS.1210 and bin39_SPAdes_re-assembly_contigs.fa_assembly.RAST.CDS.1210_mRNA and bin39_SPAdes_re-assembly_contigs.fa_assembly.RAST.CDS.1601_mRNA and bin39_SPAdes_re-assembly_contigs.fa_assembly.RAST.CDS.1601
   Rhea 14824; KEGG R01761; MetaNetX MNXR107160, MNXR140013

3. D-xylose aldose-ketose-isomerase, EC 5.3.1.5
   Xylose <-> D-Lyxulose  (cytosol)
   Genes: bin39_SPAdes_re-assembly_contigs.fa_assembly.RAST.CDS.469
   Rhea 22819; KEGG R01432; MetaNetX MNXR132633, MNXR105253

4. 2-Dehydro-3-deoxy-D-gluconate:NAD+ 5-oxidoreductase, EC 1.1.1.125, 1.1.1.127
   NAD + 2-keto-3-deoxygluconate <-> NADH + H+ + 2,5-Diketo-3-deoxy-D-gluconate  (cytosol)
   Genes: bin39_SPAdes_re-assembly_contigs.fa_assembly.RAST.CDS.1782
   Rhea 24235; KEGG R01542; MetaNetX MNXR139051

5. D-Galacturonate aldose-ketose-isomerase, EC 5.3.1.12
   D-Galacturonate <-> D-Tagaturonate  (cytosol)
   Genes: bin39_SPAdes_re-assembly_contigs.fa_assembly.RAST.CDS.1391_mRNA and bin39_SPAdes_re-assembly_contigs.fa_assembly.RAST.CDS.1391
   Rhea 27705; KEGG R01983; MetaNetX MNXR100469, MNXR115902

6. D-Galacturonate aldose-ketose-isomerase, EC 5.3.1.12
   galacturonate <-> D-Tagaturonate  (cytosol)
   Genes: bin39_SPAdes_re-assembly_contigs.fa_assembly.RAST.CDS.1391_mRNA and bin39_SPAdes_re-assembly_contigs.fa_assembly.RAST.CDS.1391
   KEGG R01983

7. D-Mannonate:NAD+ 5-oxidoreductase, EC 1.1.1.57
   NAD + D-Mannonate <-> NADH + H+ + D-Fructuronate  (cytosol)
   Genes: bin39_SPAdes_re-assembly_contigs.fa_assembly.RAST.CDS.1558 and bin39_SPAdes_re-assembly_contigs.fa_assembly.RAST.CDS.1558_mRNA
   KEGG R02454; MetaNetX MNXR101389

8. D-glucuronate aldose-ketose-isomerase, EC 5.3.1.12
   Glucuronate <-> D-Fructuronate  (cytosol)
   Genes: bin39_SPAdes_re-assembly_contigs.fa_assembly.RAST.CDS.1391_mRNA and bin39_SPAdes_re-assembly_contigs.fa_assembly.RAST.CDS.1391
   KEGG R01482; MetaNetX MNXR100468, MNXR115923

9. UTP:alpha-D-glucose-1-phosphate uridylyltransferase, EC 2.7.7.9
   UTP + Glucose-1-phosphate -> PPi + UDP-glucose  (cytosol)
   Rhea 19892; KEGG R00289; MetaNetX MNXR100022, MNXR140068

10. UDP-glucose:NAD+ 6-oxidoreductase, EC 1.1.1.22
   H2O + 2 NAD + UDP-glucose <-> 2 NADH + 3 H+ + UDPglucuronate  (cytosol)
   Genes: bin39_SPAdes_re-assembly_contigs.fa_assembly.RAST.CDS.1309_mRNA and bin39_SPAdes_re-assembly_contigs.fa_assembly.RAST.CDS.1741_mRNA and bin39_SPAdes_re-assembly_contigs.fa_assembly.RAST.CDS.662 and bin39_SPAdes_re-assembly_contigs.fa_assembly.RAST.CDS.1741 and bin39_SPAdes_re-assembly_contigs.fa_assembly.RAST.CDS.706 and bin39_SPAdes_re-assembly_contigs.fa_assembly.RAST.CDS.706_mRNA and bin39_SPAdes_re-assembly_contigs.fa_assembly.RAST.CDS.1309 and bin39_SPAdes_re-assembly_contigs.fa_assembly.RAST.CDS.662_mRNA
   Rhea 23599, 23597; KEGG R00286; MetaNetX MNXR105063

Genes: bin39_SPAdes_re-assembly_contigs.fa_assembly.RAST.CDS.1309_mRNA, bin39_SPAdes_re-assembly_contigs.fa_assembly.RAST.CDS.1741_mRNA, bin39_SPAdes_re-assembly_contigs.fa_assembly.RAST.CDS.662, bin39_SPAdes_re-assembly_contigs.fa_assembly.RAST.CDS.1741, bin39_SPAdes_re-assembly_contigs.fa_assembly.RAST.CDS.706, bin39_SPAdes_re-assembly_contigs.fa_assembly.RAST.CDS.706_mRNA, bin39_SPAdes_re-assembly_contigs.fa_assembly.RAST.CDS.1309, bin39_SPAdes_re-assembly_contigs.fa_assembly.RAST.CDS.662_mRNA, bin39_SPAdes_re-assembly_contigs.fa_assembly.RAST.CDS.1463_mRNA, bin39_SPAdes_re-assembly_contigs.fa_assembly.RAST.CDS.1463, bin39_SPAdes_re-assembly_contigs.fa_assembly.RAST.CDS.1210, bin39_SPAdes_re-assembly_contigs.fa_assembly.RAST.CDS.1210_mRNA, bin39_SPAdes_re-assembly_contigs.fa_assembly.RAST.CDS.1601_mRNA, bin39_SPAdes_re-assembly_contigs.fa_assembly.RAST.CDS.1601, bin39_SPAdes_re-assembly_contigs.fa_assembly.RAST.CDS.469, bin39_SPAdes_re-assembly_contigs.fa_assembly.RAST.CDS.1782, bin39_SPAdes_re-assembly_contigs.fa_assembly.RAST.CDS.1391_mRNA, bin39_SPAdes_re-assembly_contigs.fa_assembly.RAST.CDS.1391, bin39_SPAdes_re-assembly_contigs.fa_assembly.RAST.CDS.1558, bin39_SPAdes_re-assembly_contigs.fa_assembly.RAST.CDS.1558_mRNA